De Novo Triacylglycerol Biosynthesis TG(i-20:0/14:0/12:0) (PW149196)

Organism: Mus musculus
Category: Metabolic
Propagated by homology from PW040829

Reactions among these elements:
1. Dihydroxyacetone phosphate + NADH => Glycerol 3-phosphate + NAD; catalyst: Glycerol-3-phosphate dehydrogenase [NAD(+)], cytoplasmic (Gpd1)
2. Isoeicosanoyl-CoA + Glycerol 3-phosphate => Coenzyme A + LysoPA(i-20:0/0:0); catalyst: Glycerol-3-phosphate acyltransferase (Gpam)
3. LysoPA(i-20:0/0:0) + Tetradecanoyl-CoA  => Coenzyme A + PA(i-20:0/14:0); catalyst: 1-Acyl-sn-glycerol-3-phosphate acyltransferase (Agpat2)
4. PA(i-20:0/14:0) + Water => DG(i-20:0/14:0/0:0) + Phosphate; catalyst: Phosphatidate phosphatase (Lpin1)
5. DG(i-20:0/14:0/0:0) + Lauroyl-CoA => TG(i-20:0/14:0/12:0) + Coenzyme A; catalyst: Diacylglycerol O-acyltransferase

Proteins:
Glycerol-3-phosphate dehydrogenase [NAD(+)], cytoplasmic (Gpd1, P13707)

Metabolites:
Coenzyme A; DG(i-20:0/14:0/0:0); Dihydroxyacetone phosphate; Glycerol 3-phosphate; Hydrogen Ion; Isoeicosanoyl-CoA; Lauroyl-CoA; LysoPA(i-20:0/0:0); NAD; NADH; PA(i-20:0/14:0); Phosphate; Tetradecanoyl-CoA ; TG(i-20:0/14:0/12:0); Water

Description:
A triglyceride (TG, triacylglycerol, TAG, or triacylglyceride) is an ester derived from glycerol and three fatty acids. Triglycerides are the main constituents of body fat in humans and other animals, as well as vegetable fat. They are also present in the blood to enable the bidirectional transference of adipose fat and blood glucose from the liver, and are a major component of human skin oils. (Wikipedia) De novo biosynthesis of triglycerides is also known as the phosphatidic acid pathway, and it is mainly associated with the liver and adipose tissue. All membrane-localized enzymes are coloured dark green in the image. First, dihydroxyacetone phosphate (or glycerone phosphate) from glycolysis is used by the cytosolic enzyme glycerol-3-phosphate dehydrogenase [NAD(+)] to synthesize sn-glycerol 3-phosphate. Second, the mitochondrial outer membrane enzyme glycerol-3-phosphate acyltransferase esterifies an acyl-group to the sn-1 position of sn-glycerol 3-phosphate to form 1-acyl-sn-glycerol 3-phosphate (lysophosphatidic acid or LPA). The next three steps are localized to the endoplasmic reticulum membrane. The enzyme 1-acyl-sn-glycerol-3-phosphate acyltransferase converts LPA into phosphatidic acid (1,2-diacyl-sn-glycerol 3-phosphate) by esterifying an acyl-group to the sn-2 position of the glycerol backbone. Next, magnesium-dependent phosphatidate phosphatase catalyzes the conversion of phosphatidic acid into diacylglycerol. Last, the enzyme diacylglycerol O-acyltransferase synthesizes triacylglycerol from diacylglycerol and a fatty acyl-CoA.